Secondary transporters in an organism or community that the file does not name
Subsystem of SRR9274987.asm1 (Gibbons-Lab/2021_microbiome_course_data), a genome-scale metabolic model of an organism or community that the file does not name. It holds 7 reactions and 4 genes.
The model file names no subsystems; reactions are grouped by the subsystem or pathway that their identifiers have in BiGG, VMH, KEGG or MetaCyc, so a group may be only a fragment of its pathway.

1. CELBt2
   Cellobiose [extracellular space] + H+ [extracellular space] → Cellobiose [cytosol] + H+ [cytosol]
   Genes: k141_67_17

2. GALt2_3
   Beta D-Galactose [extracellular space] + H+ [extracellular space] → Beta D-Galactose [cytosol] + H+ [cytosol]
   Genes: k141_67_17

3. GLCAt2
   Alpha D-glucose [extracellular space] + H+ [extracellular space] → Alpha D-glucose [cytosol] + H+ [cytosol]
   Genes: k141_67_17

4. MALt3r
   H+ [extracellular space] + L-Malate [cytosol] → H+ [cytosol] + L-Malate [extracellular space]
   Genes: k141_20_9

5. NAt6
   H+ [extracellular space] + Sodium [extracellular space] → H+ [cytosol] + Sodium [cytosol]
   Genes: k141_15_23

6. D sorbitol transport in via proton symport
   H+ [extracellular space] + D-Sorbitol [extracellular space] → H+ [cytosol] + D-Sorbitol [cytosol]
   Genes: k141_67_17

7. XANt3
   Uracil [extracellular space] + Xanthine [extracellular space] → Uracil [cytosol] + Xanthine [cytosol]
   Genes: k141_82_61